Purine and Pyrimidine Biosynthesis in an organism or community that the file does not name
Subsystem of SRR9274708.asm1 (Gibbons-Lab/2021_microbiome_course_data), a genome-scale metabolic model of an organism or community that the file does not name. It holds 29 reactions and 32 genes.
The model file names no subsystems; reactions are grouped by the subsystem or pathway that their identifiers have in BiGG, VMH, KEGG or MetaCyc, so a group may be only a fragment of its pathway.

- L-Aspartate + GTP + IMP => N6-(1,2-Dicarboxyethyl)-AMP + GDP + 2 H+ + Phosphate in the cytosol. Adenylosuccinate synthase (EC 6.3.4.4), encoded by k141_5_70.
- N6-(1,2-Dicarboxyethyl)-AMP <=> AMP + Fumarate in the cytosol. Adenylsuccinate lyase (EC 4.3.2.2), encoded by k141_58_119 or k141_9_20.
- (S)-2-[5-Amino-1-(5-phospho-D-ribosyl)imidazole-4-carboxamido]succinate <=> 5-Amino-1-(5-Phospho-D-ribosyl)imidazole-4-carboxamide + Fumarate in the cytosol. Adenylosuccinate lyase (EC 4.3.2.2), encoded by k141_58_119 or k141_9_20.
- 10-Formyltetrahydrofolate + 5-Amino-1-(5-Phospho-D-ribosyl)imidazole-4-carboxamide <=> 5-Formamido-1-(5-phospho-D-ribosyl)imidazole-4-carboxamide + 5,6,7,8-Tetrahydrofolate in the cytosol. Phosphoribosylaminoimidazolecarboxamide formyltransferase (EC 2.1.2.3), encoded by k141_17_98.
- H2O + IMP <=> 5-Formamido-1-(5-phospho-D-ribosyl)imidazole-4-carboxamide in the cytosol. IMP cyclohydrolase (EC 2.1.2.3, 3.5.4.10), encoded by k141_17_98.
- 10-Formyltetrahydrofolate + N1-(5-Phospho-D-ribosyl)glycinamide <=> N2-Formyl-N1-(5-phospho-D-ribosyl)glycinamide + H+ + 5,6,7,8-Tetrahydrofolate in the cytosol. Phosphoribosylglycinamide formyltransferase (EC 2.1.2.2), encoded by k141_58_54 or k141_58_73.
- ATP + N2-Formyl-N1-(5-phospho-D-ribosyl)glycinamide + L-Glutamine + H2O => ADP + 2-(Formamido)-N1-(5-phospho-D-ribosyl)acetamidine + L-Glutamate + 2 H+ + Phosphate in the cytosol. Phosphoribosylformylglycinamidine synthase (EC 6.3.5.3), encoded by k141_58_71.
- ATP + 2-(Formamido)-N1-(5-phospho-D-ribosyl)acetamidine => ADP + 5-amino-1-(5-phospho-D-ribosyl)imidazole + H+ + Phosphate in the cytosol. Phosphoribosylaminoimidazole synthase (EC 6.3.3.1), encoded by k141_58_54 or k141_58_55.
- 5-amino-1-(5-phospho-D-ribosyl)imidazole + ATP + Bicarbonate => 5-phosphoribosyl-5-carboxyaminoimidazole + ADP + H+ + Phosphate in the cytosol. Phosphoribosylaminoimidazole carboxylase (EC 6.3.4.18), encoded by k141_58_47 or k141_58_48.
- 5-amino-1-(5-phospho-D-ribosyl)imidazole-4-carboxylate <=> 5-phosphoribosyl-5-carboxyaminoimidazole in the cytosol. Phosphoribosylaminoimidazole carboxylase (mutase rxn) (EC 5.4.99.18), encoded by k141_58_47.
- (S)-Dihydroorotate + Fumarate => Orotate + Succinate in the cytosol. Fumarate dependent DHORD (EC 1.3.98.1), encoded by k141_40_44.
- Orotidine 5'-phosphate + Diphosphate <=> Orotate + 5-Phospho-alpha-D-ribose 1-diphosphate in the cytosol. Orotate phosphoribosyltransferase (EC 2.4.2.10), encoded by k141_17_178 or k141_17_94.
- L-Glutamine + H2O + 5-Phospho-alpha-D-ribose 1-diphosphate => L-Glutamate + Diphosphate + 5-Phospho-beta-D-ribosylamine in the cytosol. Glutamine phosphoribosyldiphosphate amidotransferase (EC 2.4.2.14), encoded by k141_58_56.
- ATP + Glycine + 5-Phospho-beta-D-ribosylamine <=> ADP + N1-(5-Phospho-D-ribosyl)glycinamide + H+ + Phosphate in the cytosol. Phosphoribosylglycinamide synthase (EC 6.3.4.13), encoded by k141_58_54.
- ATP + Formate + N1-(5-Phospho-D-ribosyl)glycinamide => ADP + N2-Formyl-N1-(5-phospho-D-ribosyl)glycinamide + H+ + Phosphate in the cytosol. GAR transformylase-T (EC 2.1.2.-), encoded by k141_58_73.
- L-Aspartate + Carbamoyl phosphate => N-Carbamoyl-L-aspartate + H+ + Phosphate in the cytosol. Aspartate carbamoyltransferase (EC 2.1.3.2), encoded by k141_17_184 or k141_23_35 or (k141_17_183 and k141_17_184).
- (S)-Dihydroorotate + H2O <=> N-Carbamoyl-L-aspartate + H+ in the cytosol. Dihydroorotase (EC 3.5.2.3), encoded by k141_17_182 or k141_17_184.
- ATP + L-Glutamine + H2O + UTP => ADP + CTP + L-Glutamate + 2 H+ + Phosphate in the cytosol. CTP synthase (glutamine) (EC 6.3.4.2), encoded by k141_48_61.
- (S)-Dihydroorotate + Ubiquinone-8 => Orotate + Ubiquinol-8 in the cytosol. Dihydoorotic acid dehydrogenase (quinone8), encoded by k141_17_179 or k141_40_44.
- (S)-Dihydroorotate + Menaquinone 8 => Menaquinol 8 + Orotate in the cytosol. Dihydroorotic acid (menaquinone-8), encoded by k141_17_179 or k141_40_44 or (k141_17_179 and k141_17_180).
- (S)-Dihydroorotate + O2 => Hydrogen peroxide + Orotate in the cytosol. Dihydoorotic acid dehydrogenase  irreversible (EC 1.3.99.11), encoded by k141_17_179 and k141_17_180.
- H2O + IMP + NAD+ => H+ + NADH + Xanthosine 5'-phosphate in the cytosol. IMP dehydrogenase (EC 1.1.1.205), encoded by k141_17_40 or k141_41_6 or (k141_17_40 and k141_41_6).
- ATP + Ammonium + Xanthosine 5'-phosphate => AMP + GMP + 2 H+ + Diphosphate in the cytosol. GMP synthase (EC 6.3.5.2), encoded by k141_19_8 or k141_64_2.
- DATP + GMP <=> DADP + GDP in the cytosol. Guanylate kinase  GMPdATP (EC 2.7.4.8), encoded by k141_23_37.
- ATP + L-Glutamine + H2O + Xanthosine 5'-phosphate => AMP + L-Glutamate + GMP + 2 H+ + Diphosphate in the cytosol. GMP synthase (EC 6.3.5.2), encoded by k141_19_8 or k141_64_2.
- H+ + Orotidine 5'-phosphate => CO2 + UMP in the cytosol. Orotidine-5'-phosphate decarboxylase (EC 4.1.1.23), encoded by k141_17_178 or k141_17_181.
- 5-amino-1-(5-phospho-D-ribosyl)imidazole-4-carboxylate + L-Aspartate + ATP => (S)-2-[5-Amino-1-(5-phospho-D-ribosyl)imidazole-4-carboxamido]succinate + ADP + H+ + Phosphate in the cytosol. Phosphoribosylaminoimidazolesuccinocarboxamide synthase (EC 6.3.2.6), encoded by k141_58_72.
- Alpha-D-Ribose 5-phosphate + Uracil <=> H2O + Pseudouridine 5 phosphate in the cytosol. YUMP synthetase, encoded by k141_17_101 or k141_40_2 or k141_52_19 or (k141_17_101 and k141_23_89).
- H2O + NAD+ + Uracil <=> Barbiturate + H+ + NADH in the cytosol. MNXR70450, no gene assigned.